Cardiolipin Biosynthesis CL(i-12:0/a-15:0/i-20:0/i-17:0) (SMP0050031, PW050939)

Organism: Homo sapiens
Category: Disease

Description
Cardiolipin (CL) is an important component of the inner mitochondrial membrane where it constitutes about 20% of the total lipid composition. It is essential for the optimal function of numerous enzymes that are involved in mitochondrial energy metabolism. (Wikipedia) Cardiolipin biosynthesis occurs mainly in the mitochondria, but there also exists an alternative synthesis route for CDP-diacylglycerol that takes place in the endoplasmic reticulum. This second route may supplement this pathway. All membrane-localized enzymes are coloured dark green in the image. First, dihydroxyacetone phosphate (or glycerone phosphate) from glycolysis is used by the cytosolic enzyme glycerol-3-phosphate dehydrogenase [NAD(+)] to synthesize sn-glycerol 3-phosphate. Second, the mitochondrial outer membrane enzyme glycerol-3-phosphate acyltransferase esterifies an acyl-group to the sn-1 position of sn-glycerol 3-phosphate to form 1-acyl-sn-glycerol 3-phosphate (lysophosphatidic acid or LPA). Third, the enzyme 1-acyl-sn-glycerol-3-phosphate acyltransferase converts LPA into phosphatidic acid (PA or 1,2-diacyl-sn-glycerol 3-phosphate) by esterifying an acyl-group to the sn-2 position of the glycerol backbone. PA is then transferred to the inner mitochondrial membrane to continue cardiolipin synthesis. Fourth, magnesium-dependent phosphatidate cytidylyltransferase catalyzes the conversion of PA into CDP-diacylglycerol. Fifth, CDP-diacylglycerol--glycerol-3-phosphate 3-phosphatidyltransferase synthesizes phosphatidylglycerophosphate (PGP). Sixth, phosphatidylglycerophosphatase and protein-tyrosine phosphatase dephosphorylates PGP to form phosphatidylglycerol (PG). Last, cardiolipin synthase catalyzes the synthesis of cardiolipin by transferring a phosphatidyl group from a second CDP-diacylglycerol to PG. It requires a divalent metal cation cofactor. Newly synthesized cardiolipins undergo remodeling, a process carried out by the enzyme tafazzin. A mutated tafazzin gene disrupts this post-synthetic remodeling and causes Barth syndrome (BTHS), an X-linked human disease (PMID: 16973164). BTHS patients seem to lack acyl specificity and consequently, many potential cardiolipin species can exist (PMID: 16226238).

Proteins
Phosphatidate cytidylyltransferase 2 (CDS2, O95674); Cardiolipin synthase (CRLS1, Q9UJA2); CDP-diacylglycerol--glycerol-3-phosphate 3-phosphatidyltransferase, mitochondrial (PGS1, Q32NB8); Glycerol-3-phosphate acyltransferase 1, mitochondrial (GPAM, Q9HCL2); Glycerol-3-phosphate dehydrogenase [NAD(+)], cytoplasmic (GPD1, P21695); Phosphatidylglycerophosphatase and protein-tyrosine phosphatase 1 (PTPMT1, Q8WUK0); 1-acyl-sn-glycerol-3-phosphate acyltransferase epsilon (AGPAT5, Q9NUQ2)

Metabolites
Anteisopentadecanoyl-CoA; CDP-DG(i-12:0/a-15:0); CDP-DG(i-20:0/i-17:0); CL(i-12:0/a-15:0/i-20:0/i-17:0); Coenzyme A; Cytidine monophosphate; Cytidine triphosphate; Dihydroxyacetone phosphate; Glycerol 3-phosphate; Hydrogen Ion; Isododecanoyl-CoA; LPA(i-12:0/0:0); NAD; NADH; PA(i-12:0/a-15:0); PG(i-12:0/a-15:0); PGP(i-12:0/a-15:0); Phosphate; Pyrophosphate; Water

Steps
1. NADH + Dihydroxyacetone phosphate + Hydrogen Ion => NAD + Glycerol 3-phosphate; catalyst: Glycerol-3-phosphate dehydrogenase [NAD(+)], cytoplasmic (GPD1)
2. Isododecanoyl-CoA + Glycerol 3-phosphate => Coenzyme A + LPA(i-12:0/0:0); catalyst: Glycerol-3-phosphate acyltransferase 1, mitochondrial (GPAM)
3. LPA(i-12:0/0:0) + Anteisopentadecanoyl-CoA => Coenzyme A + PA(i-12:0/a-15:0); catalyst: 1-acyl-sn-glycerol-3-phosphate acyltransferase epsilon (AGPAT5)
4. Cytidine triphosphate + PA(i-12:0/a-15:0) => CDP-DG(i-12:0/a-15:0) + Pyrophosphate; catalyst: Phosphatidate cytidylyltransferase 2 (CDS2); EC 2.7.7.41
5. CDP-DG(i-12:0/a-15:0) + Glycerol 3-phosphate => Cytidine monophosphate + PGP(i-12:0/a-15:0); catalyst: CDP-diacylglycerol--glycerol-3-phosphate 3-phosphatidyltransferase, mitochondrial (PGS1); EC 2.7.8.5
6. Water + PGP(i-12:0/a-15:0) => PG(i-12:0/a-15:0) + Phosphate; catalyst: Phosphatidylglycerophosphatase and protein-tyrosine phosphatase 1 (PTPMT1)
7. CDP-DG(i-20:0/i-17:0) + PG(i-12:0/a-15:0) => Cytidine monophosphate + CL(i-12:0/a-15:0/i-20:0/i-17:0); catalyst: Cardiolipin synthase (CRLS1)

Linked pathways
Glycolysis via Dihydroxyacetone phosphate

References
PMID 16678169, PMID 21173190, PMID 22409430, PMID 18238778, PMID 16460752, PMID 24549054, PMID 7772607, PMID 14702039, PMID 17974005